Peptide metabolism in Streptococcus agalactiae LMG 15083
Subsystem of AGORA2 Streptococcus agalactiae LMG 15083, a genome-scale metabolic model of Streptococcus agalactiae LMG 15083, version 2.01. It holds 18 reactions and 2 genes.

1. Hydrolysis of L-alanyl-L-aspartate (ALAASP1c), EC 3.4.11.23
   L-alanyl-L-aspartate + H2O <-> L-alanine + L-aspartate  (cytosol)
   Genes: QOR44_RS04050 or SAG0082_RS0110295

2. Hydrolysis of L-alanyl-L-glutamine (ALAGLN1c), EC 3.4.11.23
   L-alanyl-L-glutamine + H2O <-> L-alanine + L-glutamine  (cytosol)
   Genes: SAG0082_RS0110295 or QOR44_RS04050

3. Hydrolysis of L-alanyl-L-glutamate (ALAGLU1c), EC 3.4.11.23
   L-alanyl-L-glutamate + H2O <-> L-alanine + L-glutamate  (cytosol)
   Genes: SAG0082_RS0110295 or QOR44_RS04050

4. Hydrolysis of L-alanylglycine (ALAGLY1c), EC 3.4.11.23
   L-alanylglycine + H2O <-> L-alanine + Glycine  (cytosol)
   Genes: QOR44_RS04050 or SAG0082_RS0110295

5. Hydrolysis of L-alanyl-L-histidine (ALAHIS1c), EC 3.4.11.23
   L-alanyl-L-histidine + H2O <-> L-alanine + L-histidine  (cytosol)
   Genes: SAG0082_RS0110295 or QOR44_RS04050

6. Hydrolysis of L-alanyl-L-leucine (ALALEU1c), EC 3.4.11.23
   L-alanyl-L-leucine + H2O <-> L-alanine + L-leucine  (cytosol)
   Genes: SAG0082_RS0110295 or QOR44_RS04050

7. Hydrolysis of L-alanyl-L-threonine (ALATHR1c), EC 3.4.11.23
   L-alanyl-L-threonine + H2O <-> L-alanine + L-threonine  (cytosol)
   Genes: SAG0082_RS0110295 or QOR44_RS04050

8. Hydrolysis of L-methionyl-L-alanine (METALA1c), EC 3.4.11.23
   H2O + L-methionyl-L-alanine <-> L-alanine + L-methionine  (cytosol)
   Genes: QOR44_RS04050 or SAG0082_RS0110295

9. Hydrolysis of Glycyl-L-methionine (GLYMET1c), EC 3.4.11.23
   Glycyl-L-methionine + H2O <-> Glycine + L-methionine  (cytosol)
   Genes: SAG0082_RS0110295 or QOR44_RS04050

10. Hydrolysis of Glycyl-L-asparagine (GLYASN1c), EC 3.4.11.23
   Glycyl-L-asparagine + H2O <-> L-asparagine + Glycine  (cytosol)
   Genes: SAG0082_RS0110295 or QOR44_RS04050

11. Hydrolysis of Glycyl-L-aspartate (GLYASP1c), EC 3.4.11.23
   Glycyl-L-aspartate + H2O <-> L-aspartate + Glycine  (cytosol)
   Genes: QOR44_RS04050 or SAG0082_RS0110295

12. Hydrolysis of Glycyl-L-glutamine (GLYGLN1c), EC 3.4.11.23
   Glycyl-L-glutamine + H2O <-> L-glutamine + Glycine  (cytosol)
   Genes: QOR44_RS04050 or SAG0082_RS0110295

13. Hydrolysis of Glycyl-L-glutamate (GLYGLU1c), EC 3.4.11.23
   Glycyl-L-glutamate + H2O <-> L-glutamate + Glycine  (cytosol)
   Genes: QOR44_RS04050 or SAG0082_RS0110295

14. Hydrolysis of Glycylleucine (GLYLEUHYDROc), EC 3.4.11.2
   Glycylleucine + H2O <-> Glycine + L-leucine  (cytosol)
   Genes: SAG0082_RS0110295 or QOR44_RS04050

15. Hydrolysis of Glycylphenylalanine (GLYPHEHYc), EC 3.4.11.2
   Glycylphenylalanine + H2O <-> Glycine + L-phenylalanine  (cytosol)
   Genes: QOR44_RS04050 or SAG0082_RS0110295

16. Hydrolysis of Prolylglycine (GLYPROPRO1c), EC 3.4.13.18
   Glycylproline + H2O <-> Glycine + L-proline  (cytosol)
   Genes: QOR44_RS04050 or SAG0082_RS0110295

17. Hydrolysis of Glycyl-L-tyrosine (GLYTYR1c), EC 3.4.11.23
   Glycyl-L-tyrosine + H2O <-> Glycine + L-tyrosine  (cytosol)
   Genes: SAG0082_RS0110295 or QOR44_RS04050

18. Gly-Cys aminopeptidase (AMPTASEGC)
   Gly-Cys + H2O -> L-cysteine + Glycine  (cytosol)
   Genes: QOR44_RS04050 or SAG0082_RS0110295